pcSecKmarx (edkerk/pcSecYeastSpecies): Reactions with no subsystem (part 65 of 112)
Organism: an organism or community that the file does not name
17112 reactions and 738 genes.

- 2 H2O + 2 GTP + KLMA 50020 translocate 2 -> H+ + 2 phosphate + 2 GDP + KLMA 50020 translocate 3 in the cytoplasm. Biding of KLMA_50020-SRPC-SRC to the translocator SEC61C alternative SRCPC and SRC dissociation, no gene assigned.
- KLMA 50022 peptide -> KLMA 50022 folding in the cytoplasm. KLMA_50022 folding into c, no gene assigned.
- KLMA 50022 folding -> KLMA 50022 misfolding in the cytoplasm. KLMA_50022 Misfolding, no gene assigned.
- KLMA 50022 misfolding -> KLMA 50022 subunit in the cytoplasm. KLMA_50022 Misfolding, no gene assigned.
- 1781 ATP + 1781 H2O + KLMA 50022 subunit -> 1781 H+ + 1781 ADP + 1781 phosphate + 72 L-glycine + 135 L-serine + 77 L-glutamate + 37 L-glutamine + 89 L-aspartate + 83 L-alanine + 97 L-asparagine + 55 L-arginine + 81 L-threonine + 7 L-cysteine + 12 L-tryptophan + 22 L-methionine + 142 L-leucine + 82 L-valine + 88 L-isoleucine + 97 L-lysine + 69 L-proline + 42 L-histidine + 52 L-phenylalanine + 32 L-tyrosine in the cytoplasm. r_KLMA_50022_subunit_degradation, no gene assigned.
- KLMA 50024 peptide -> KLMA 50024 folding in the cytoplasm. KLMA_50024 folding into c, no gene assigned.
- KLMA 50024 folding -> KLMA 50024 misfolding in the cytoplasm. KLMA_50024 Misfolding, no gene assigned.
- KLMA 50024 misfolding -> KLMA 50024 subunit in the cytoplasm. KLMA_50024 Misfolding, no gene assigned.
- 421 ATP + 421 H2O + KLMA 50024 subunit -> 421 H+ + 421 ADP + 421 phosphate + 31 L-glycine + 15 L-serine + 21 L-glutamate + 9 L-glutamine + 23 L-aspartate + 26 L-alanine + 11 L-asparagine + 11 L-arginine + 20 L-threonine + 6 L-cysteine + 3 L-tryptophan + 8 L-methionine + 33 L-leucine + 26 L-valine + 19 L-isoleucine + 18 L-lysine + 19 L-proline + 9 L-histidine + 10 L-phenylalanine + 7 L-tyrosine in the cytoplasm. r_KLMA_50024_subunit_degradation, no gene assigned.
- KLMA 50032 peptide -> KLMA 50032 translocate 1 in the cytoplasm. KLMA_50032 signal peptide recognition, no gene assigned.
- KLMA 50032 translocate 1 -> KLMA 50032 translocate 2 in the cytoplasm. KLMA_50032 signal peptide recognition, no gene assigned.
- 2 H2O + 2 GTP + KLMA 50032 translocate 2 -> H+ + 2 phosphate + 2 GDP + KLMA 50032 translocate 3 in the cytoplasm. Biding of KLMA_50032-SRPC-SRC to the translocator SEC61C SRCPC and SRC dissociation, no gene assigned.
- 2 H2O + 2 GTP + KLMA 50032 translocate 2 -> H+ + 2 phosphate + 2 GDP + KLMA 50032 translocate 3 in the cytoplasm. Biding of KLMA_50032-SRPC-SRC to the translocator SEC61C alternative SRCPC and SRC dissociation, no gene assigned.
- KLMA 50036 peptide -> KLMA 50036 folding in the cytoplasm. KLMA_50036 folding into c, no gene assigned.
- KLMA 50036 folding -> KLMA 50036 misfolding in the cytoplasm. KLMA_50036 Misfolding, no gene assigned.
- KLMA 50036 misfolding -> KLMA 50036 subunit in the cytoplasm. KLMA_50036 Misfolding, no gene assigned.
- 361 ATP + 361 H2O + KLMA 50036 subunit -> 361 H+ + 361 ADP + 361 phosphate + 14 L-glycine + 12 L-serine + 25 L-glutamate + 9 L-glutamine + 22 L-aspartate + 15 L-alanine + 20 L-asparagine + 12 L-arginine + 16 L-threonine + 6 L-cysteine + 7 L-tryptophan + 6 L-methionine + 31 L-leucine + 14 L-valine + 16 L-isoleucine + 18 L-lysine + 9 L-proline + 8 L-histidine + 12 L-phenylalanine + 7 L-tyrosine in the cytoplasm. r_KLMA_50036_subunit_degradation, no gene assigned.
- KLMA 50038 peptide -> KLMA 50038 folding in the cytoplasm. KLMA_50038 folding into c, no gene assigned.
- KLMA 50038 folding -> KLMA 50038 misfolding in the cytoplasm. KLMA_50038 Misfolding, no gene assigned.
- KLMA 50038 misfolding -> KLMA 50038 subunit in the cytoplasm. KLMA_50038 Misfolding, no gene assigned.
- 287 ATP + 287 H2O + KLMA 50038 subunit -> 287 H+ + 287 ADP + 287 phosphate + 18 L-glycine + 17 L-serine + 13 L-glutamate + 5 L-glutamine + 15 L-aspartate + 21 L-alanine + 6 L-asparagine + 13 L-arginine + 11 L-threonine + 4 L-cysteine + L-tryptophan + 5 L-methionine + 19 L-leucine + 13 L-valine + 21 L-isoleucine + 9 L-lysine + 7 L-proline + 13 L-histidine + 10 L-phenylalanine + L-tyrosine in the cytoplasm. r_KLMA_50038_subunit_degradation, no gene assigned.
- KLMA 50040 peptide -> KLMA 50040 translocate 1 in the cytoplasm. KLMA_50040_Post_translation_PSTA_sec_RAC_complex, no gene assigned.
- ATP + H2O + KLMA 50040 translocate 1 -> H+ + ADP + phosphate + KLMA 50040 translocate 2 in the cytoplasm. KLMA_50040_Post_translation_PSTA_sec_Ssa1_Ydj1_Snl1_complex, no gene assigned.
- KLMA 50040 translocate 2 -> KLMA 50040 translocate 3 in the cytoplasm. KLMA_50040_Post_translation_PSTA_sec_SEC61SEC63C_complex, no gene assigned.
- KLMA 50048 peptide -> KLMA 50048 folding in the cytoplasm. KLMA_50048 folding into c, no gene assigned.
- KLMA 50048 folding -> KLMA 50048 misfolding in the cytoplasm. KLMA_50048 Misfolding, no gene assigned.
- KLMA 50048 misfolding -> KLMA 50048 subunit in the cytoplasm. KLMA_50048 Misfolding, no gene assigned.
- 1110 ATP + 1110 H2O + KLMA 50048 subunit -> 1110 H+ + 1110 ADP + 1110 phosphate + 47 L-glycine + 69 L-serine + 56 L-glutamate + 32 L-glutamine + 53 L-aspartate + 51 L-alanine + 44 L-asparagine + 35 L-arginine + 54 L-threonine + 13 L-cysteine + 11 L-tryptophan + 25 L-methionine + 82 L-leucine + 40 L-valine + 53 L-isoleucine + 62 L-lysine + 32 L-proline + 19 L-histidine + 39 L-phenylalanine + 38 L-tyrosine in the cytoplasm. r_KLMA_50048_subunit_degradation, no gene assigned.
- KLMA 50049 peptide -> KLMA 50049 translocate 1 in the cytoplasm. KLMA_50049_Post_translation_PSTA_sec_RAC_complex, no gene assigned.
- ATP + H2O + KLMA 50049 translocate 1 -> H+ + ADP + phosphate + KLMA 50049 translocate 2 in the cytoplasm. KLMA_50049_Post_translation_PSTA_sec_Ssa1_Ydj1_Snl1_complex, no gene assigned.
- KLMA 50049 translocate 2 -> KLMA 50049 translocate 3 in the cytoplasm. KLMA_50049_Post_translation_PSTA_sec_SEC61SEC63C_complex, no gene assigned.
- KLMA 50065 peptide -> KLMA 50065 translocate 1 in the cytoplasm. KLMA_50065 signal peptide recognition, no gene assigned.
- KLMA 50065 translocate 1 -> KLMA 50065 translocate 2 in the cytoplasm. KLMA_50065 signal peptide recognition, no gene assigned.
- 2 H2O + 2 GTP + KLMA 50065 translocate 2 -> H+ + 2 phosphate + 2 GDP + KLMA 50065 translocate 3 in the cytoplasm. Biding of KLMA_50065-SRPC-SRC to the translocator SEC61C SRCPC and SRC dissociation, no gene assigned.
- 2 H2O + 2 GTP + KLMA 50065 translocate 2 -> H+ + 2 phosphate + 2 GDP + KLMA 50065 translocate 3 in the cytoplasm. Biding of KLMA_50065-SRPC-SRC to the translocator SEC61C alternative SRCPC and SRC dissociation, no gene assigned.
- KLMA 50067 peptide -> KLMA 50067 folding in the cytoplasm. KLMA_50067 folding into c, no gene assigned.
- KLMA 50067 folding -> KLMA 50067 misfolding in the cytoplasm. KLMA_50067 Misfolding, no gene assigned.
- KLMA 50067 misfolding -> KLMA 50067 subunit in the cytoplasm. KLMA_50067 Misfolding, no gene assigned.
- 564 ATP + 564 H2O + KLMA 50067 subunit -> 564 H+ + 564 ADP + 564 phosphate + 27 L-glycine + 25 L-serine + 33 L-glutamate + 9 L-glutamine + 18 L-aspartate + 32 L-alanine + 29 L-asparagine + 20 L-arginine + 24 L-threonine + 6 L-cysteine + 6 L-tryptophan + 4 L-methionine + 40 L-leucine + 32 L-valine + 29 L-isoleucine + 29 L-lysine + 24 L-proline + 6 L-histidine + 23 L-phenylalanine + 19 L-tyrosine in the cytoplasm. r_KLMA_50067_subunit_degradation, no gene assigned.
- KLMA 50071 peptide -> KLMA 50071 translocate 1 in the cytoplasm. KLMA_50071 signal peptide recognition, no gene assigned.
- KLMA 50071 translocate 1 -> KLMA 50071 translocate 2 in the cytoplasm. KLMA_50071 signal peptide recognition, no gene assigned.
- 2 H2O + 2 GTP + KLMA 50071 translocate 2 -> H+ + 2 phosphate + 2 GDP + KLMA 50071 translocate 3 in the cytoplasm. Biding of KLMA_50071-SRPC-SRC to the translocator SEC61C SRCPC and SRC dissociation, no gene assigned.
- 2 H2O + 2 GTP + KLMA 50071 translocate 2 -> H+ + 2 phosphate + 2 GDP + KLMA 50071 translocate 3 in the cytoplasm. Biding of KLMA_50071-SRPC-SRC to the translocator SEC61C alternative SRCPC and SRC dissociation, no gene assigned.
- KLMA 50073 peptide -> KLMA 50073 translocate 1 in the cytoplasm. KLMA_50073_Post_translation_PSTA_sec_RAC_complex, no gene assigned.
- ATP + H2O + KLMA 50073 translocate 1 -> H+ + ADP + phosphate + KLMA 50073 translocate 2 in the cytoplasm. KLMA_50073_Post_translation_PSTA_sec_Ssa1_Ydj1_Snl1_complex, no gene assigned.
- KLMA 50073 translocate 2 -> KLMA 50073 translocate 3 in the cytoplasm. KLMA_50073_Post_translation_PSTA_sec_SEC61SEC63C_complex, no gene assigned.
- KLMA 50076 peptide -> KLMA 50076 folding in the cytoplasm. KLMA_50076 folding into c, no gene assigned.
- KLMA 50076 folding -> KLMA 50076 misfolding in the cytoplasm. KLMA_50076 Misfolding, no gene assigned.
- KLMA 50076 misfolding -> KLMA 50076 subunit in the cytoplasm. KLMA_50076 Misfolding, no gene assigned.
- 461 ATP + 461 H2O + KLMA 50076 subunit -> 461 H+ + 461 ADP + 461 phosphate + 33 L-glycine + 23 L-serine + 19 L-glutamate + 10 L-glutamine + 21 L-aspartate + 28 L-alanine + 17 L-asparagine + 12 L-arginine + 23 L-threonine + 5 L-cysteine + 4 L-tryptophan + 5 L-methionine + 34 L-leucine + 24 L-valine + 21 L-isoleucine + 27 L-lysine + 18 L-proline + 7 L-histidine + 11 L-phenylalanine + 14 L-tyrosine in the cytoplasm. r_KLMA_50076_subunit_degradation, no gene assigned.
- KLMA 50082 peptide -> KLMA 50082 folding in the cytoplasm. KLMA_50082 folding into c, no gene assigned.
- KLMA 50082 folding -> KLMA 50082 misfolding in the cytoplasm. KLMA_50082 Misfolding, no gene assigned.
- KLMA 50082 misfolding -> KLMA 50082 subunit in the cytoplasm. KLMA_50082 Misfolding, no gene assigned.
- 383 ATP + 383 H2O + KLMA 50082 subunit -> 383 H+ + 383 ADP + 383 phosphate + 24 L-glycine + 26 L-serine + 17 L-glutamate + 8 L-glutamine + 17 L-aspartate + 18 L-alanine + 14 L-asparagine + 2 L-arginine + 15 L-threonine + 4 L-cysteine + 5 L-tryptophan + 5 L-methionine + 27 L-leucine + 15 L-valine + 15 L-isoleucine + 27 L-lysine + 15 L-proline + 9 L-histidine + 16 L-phenylalanine + 17 L-tyrosine in the cytoplasm. r_KLMA_50082_subunit_degradation, no gene assigned.
- KLMA 50084 peptide -> KLMA 50084 folding in the cytoplasm. KLMA_50084 folding into c, no gene assigned.
- KLMA 50084 folding -> KLMA 50084 misfolding in the cytoplasm. KLMA_50084 Misfolding, no gene assigned.
- KLMA 50084 misfolding -> KLMA 50084 subunit in the cytoplasm. KLMA_50084 Misfolding, no gene assigned.
- 1129 ATP + 1129 H2O + KLMA 50084 subunit -> 1129 H+ + 1129 ADP + 1129 phosphate + 53 L-glycine + 94 L-serine + 53 L-glutamate + 36 L-glutamine + 57 L-aspartate + 33 L-alanine + 43 L-asparagine + 36 L-arginine + 44 L-threonine + 12 L-cysteine + 16 L-tryptophan + 15 L-methionine + 93 L-leucine + 57 L-valine + 60 L-isoleucine + 50 L-lysine + 31 L-proline + 28 L-histidine + 30 L-phenylalanine + 29 L-tyrosine in the cytoplasm. r_KLMA_50084_subunit_degradation, no gene assigned.
- KLMA 50087 peptide -> KLMA 50087 translocate 1 in the cytoplasm. KLMA_50087_Post_translation_PSTA_sec_RAC_complex, no gene assigned.
- ATP + H2O + KLMA 50087 translocate 1 -> H+ + ADP + phosphate + KLMA 50087 translocate 2 in the cytoplasm. KLMA_50087_Post_translation_PSTA_sec_Ssa1_Ydj1_Snl1_complex, no gene assigned.
- KLMA 50087 translocate 2 -> KLMA 50087 translocate 3 in the cytoplasm. KLMA_50087_Post_translation_PSTA_sec_SEC61SEC63C_complex, no gene assigned.
- KLMA 50112 peptide -> KLMA 50112 translocate 1 in the cytoplasm. KLMA_50112_Post_translation_PSTA_sec_RAC_complex, no gene assigned.
- ATP + H2O + KLMA 50112 translocate 1 -> H+ + ADP + phosphate + KLMA 50112 translocate 2 in the cytoplasm. KLMA_50112_Post_translation_PSTA_sec_Ssa1_Ydj1_Snl1_complex, no gene assigned.
- KLMA 50112 translocate 2 -> KLMA 50112 translocate 3 in the cytoplasm. KLMA_50112_Post_translation_PSTA_sec_SEC61SEC63C_complex, no gene assigned.
- KLMA 50113 peptide -> KLMA 50113 folding in the cytoplasm. KLMA_50113 folding into c, no gene assigned.
- KLMA 50113 folding -> KLMA 50113 misfolding in the cytoplasm. KLMA_50113 Misfolding, no gene assigned.
- KLMA 50113 misfolding -> KLMA 50113 subunit in the cytoplasm. KLMA_50113 Misfolding, no gene assigned.
- 2017 ATP + 2017 H2O + KLMA 50113 subunit -> 2017 H+ + 2017 ADP + 2017 phosphate + 58 L-glycine + 123 L-serine + 146 L-glutamate + 74 L-glutamine + 74 L-aspartate + 89 L-alanine + 87 L-asparagine + 75 L-arginine + 78 L-threonine + 13 L-cysteine + 17 L-tryptophan + 25 L-methionine + 163 L-leucine + 98 L-valine + 115 L-isoleucine + 125 L-lysine + 46 L-proline + 31 L-histidine + 59 L-phenylalanine + 57 L-tyrosine in the cytoplasm. r_KLMA_50113_subunit_degradation, no gene assigned.
- KLMA 50117 peptide -> KLMA 50117 folding in the cytoplasm. KLMA_50117 folding into c, no gene assigned.
- KLMA 50117 folding -> KLMA 50117 misfolding in the cytoplasm. KLMA_50117 Misfolding, no gene assigned.
- KLMA 50117 misfolding -> KLMA 50117 subunit in the cytoplasm. KLMA_50117 Misfolding, no gene assigned.
- 581 ATP + 581 H2O + KLMA 50117 subunit -> 581 H+ + 581 ADP + 581 phosphate + 28 L-glycine + 40 L-serine + 30 L-glutamate + 11 L-glutamine + 32 L-aspartate + 37 L-alanine + 27 L-asparagine + 14 L-arginine + 21 L-threonine + 3 L-cysteine + 3 L-tryptophan + 4 L-methionine + 44 L-leucine + 38 L-valine + 36 L-isoleucine + 33 L-lysine + 9 L-proline + 13 L-histidine + 13 L-phenylalanine + 12 L-tyrosine in the cytoplasm. r_KLMA_50117_subunit_degradation, no gene assigned.
- KLMA 50118 peptide -> KLMA 50118 translocate 1 in the cytoplasm. KLMA_50118_Post_translation_PSTA_sec_RAC_complex, no gene assigned.
- ATP + H2O + KLMA 50118 translocate 1 -> H+ + ADP + phosphate + KLMA 50118 translocate 2 in the cytoplasm. KLMA_50118_Post_translation_PSTA_sec_Ssa1_Ydj1_Snl1_complex, no gene assigned.
- KLMA 50118 translocate 2 -> KLMA 50118 translocate 3 in the cytoplasm. KLMA_50118_Post_translation_PSTA_sec_SEC61SEC63C_complex, no gene assigned.
- KLMA 50121 peptide -> KLMA 50121 translocate 1 in the cytoplasm. KLMA_50121 signal peptide recognition, no gene assigned.
- KLMA 50121 translocate 1 -> KLMA 50121 translocate 2 in the cytoplasm. KLMA_50121 signal peptide recognition, no gene assigned.
- 2 H2O + 2 GTP + KLMA 50121 translocate 2 -> H+ + 2 phosphate + 2 GDP + KLMA 50121 translocate 3 in the cytoplasm. Biding of KLMA_50121-SRPC-SRC to the translocator SEC61C SRCPC and SRC dissociation, no gene assigned.
- 2 H2O + 2 GTP + KLMA 50121 translocate 2 -> H+ + 2 phosphate + 2 GDP + KLMA 50121 translocate 3 in the cytoplasm. Biding of KLMA_50121-SRPC-SRC to the translocator SEC61C alternative SRCPC and SRC dissociation, no gene assigned.
- KLMA 50129 peptide -> KLMA 50129 folding in the cytoplasm. KLMA_50129 folding into c, no gene assigned.
- KLMA 50129 folding -> KLMA 50129 misfolding in the cytoplasm. KLMA_50129 Misfolding, no gene assigned.
- KLMA 50129 misfolding -> KLMA 50129 subunit in the cytoplasm. KLMA_50129 Misfolding, no gene assigned.
- 1062 ATP + 1062 H2O + KLMA 50129 subunit -> 1062 H+ + 1062 ADP + 1062 phosphate + 56 L-glycine + 78 L-serine + 31 L-glutamate + 39 L-glutamine + 53 L-aspartate + 44 L-alanine + 44 L-asparagine + 49 L-arginine + 48 L-threonine + 4 L-cysteine + 4 L-tryptophan + 24 L-methionine + 73 L-leucine + 36 L-valine + 42 L-isoleucine + 54 L-lysine + 42 L-proline + 42 L-histidine + 24 L-phenylalanine + 31 L-tyrosine in the cytoplasm. r_KLMA_50129_subunit_degradation, no gene assigned.
- KLMA 50139 peptide -> KLMA 50139 translocate 1 in the cytoplasm. KLMA_50139_Post_translation_PSTA_sec_RAC_complex, no gene assigned.
- ATP + H2O + KLMA 50139 translocate 1 -> H+ + ADP + phosphate + KLMA 50139 translocate 2 in the cytoplasm. KLMA_50139_Post_translation_PSTA_sec_Ssa1_Ydj1_Snl1_complex, no gene assigned.
- KLMA 50139 translocate 2 -> KLMA 50139 translocate 3 in the cytoplasm. KLMA_50139_Post_translation_PSTA_sec_SEC61SEC63C_complex, no gene assigned.
- KLMA 50144 peptide -> KLMA 50144 translocate 1 in the cytoplasm. KLMA_50144_Post_translation_PSTA_sec_RAC_complex, no gene assigned.
- ATP + H2O + KLMA 50144 translocate 1 -> H+ + ADP + phosphate + KLMA 50144 translocate 2 in the cytoplasm. KLMA_50144_Post_translation_PSTA_sec_Ssa1_Ydj1_Snl1_complex, no gene assigned.
- KLMA 50144 translocate 2 -> KLMA 50144 translocate 3 in the cytoplasm. KLMA_50144_Post_translation_PSTA_sec_SEC61SEC63C_complex, no gene assigned.
- KLMA 50151 peptide -> KLMA 50151 folding in the cytoplasm. KLMA_50151 folding into c, no gene assigned.
- KLMA 50151 folding -> KLMA 50151 misfolding in the cytoplasm. KLMA_50151 Misfolding, no gene assigned.
- KLMA 50151 misfolding -> KLMA 50151 subunit in the cytoplasm. KLMA_50151 Misfolding, no gene assigned.
- 620 ATP + 620 H2O + KLMA 50151 subunit -> 620 H+ + 620 ADP + 620 phosphate + 32 L-glycine + 44 L-serine + 24 L-glutamate + 24 L-glutamine + 35 L-aspartate + 20 L-alanine + 19 L-asparagine + 17 L-arginine + 26 L-threonine + 10 L-cysteine + 9 L-tryptophan + 15 L-methionine + 51 L-leucine + 20 L-valine + 25 L-isoleucine + 34 L-lysine + 24 L-proline + 8 L-histidine + 24 L-phenylalanine + 17 L-tyrosine in the cytoplasm. r_KLMA_50151_subunit_degradation, no gene assigned.
- KLMA 50154 peptide -> KLMA 50154 folding in the cytoplasm. KLMA_50154 folding into c, no gene assigned.
- KLMA 50154 folding -> KLMA 50154 misfolding in the cytoplasm. KLMA_50154 Misfolding, no gene assigned.
- KLMA 50154 misfolding -> KLMA 50154 subunit in the cytoplasm. KLMA_50154 Misfolding, no gene assigned.
- 1019 ATP + 1019 H2O + KLMA 50154 subunit -> 1019 H+ + 1019 ADP + 1019 phosphate + 61 L-glycine + 50 L-serine + 55 L-glutamate + 28 L-glutamine + 58 L-aspartate + 67 L-alanine + 21 L-asparagine + 32 L-arginine + 45 L-threonine + 11 L-cysteine + 9 L-tryptophan + 18 L-methionine + 55 L-leucine + 50 L-valine + 55 L-isoleucine + 58 L-lysine + 44 L-proline + 22 L-histidine + 32 L-phenylalanine + 14 L-tyrosine in the cytoplasm. r_KLMA_50154_subunit_degradation, no gene assigned.
- KLMA 50161 peptide -> KLMA 50161 folding in the cytoplasm. KLMA_50161 folding into c, no gene assigned.
- KLMA 50161 folding -> KLMA 50161 misfolding in the cytoplasm. KLMA_50161 Misfolding, no gene assigned.
- KLMA 50161 misfolding -> KLMA 50161 subunit in the cytoplasm. KLMA_50161 Misfolding, no gene assigned.
- 764 ATP + 764 H2O + KLMA 50161 subunit -> 764 H+ + 764 ADP + 764 phosphate + 55 L-glycine + 43 L-serine + 43 L-glutamate + 12 L-glutamine + 38 L-aspartate + 51 L-alanine + 24 L-asparagine + 16 L-arginine + 28 L-threonine + 8 L-cysteine + L-tryptophan + 9 L-methionine + 51 L-leucine + 60 L-valine + 30 L-isoleucine + 48 L-lysine + 20 L-proline + 14 L-histidine + 26 L-phenylalanine + 12 L-tyrosine in the cytoplasm. r_KLMA_50161_subunit_degradation, no gene assigned.
- KLMA 50177 peptide -> KLMA 50177 translocate 1 in the cytoplasm. KLMA_50177 signal peptide recognition, no gene assigned.
- KLMA 50177 translocate 1 -> KLMA 50177 translocate 2 in the cytoplasm. KLMA_50177 signal peptide recognition, no gene assigned.
- 2 H2O + 2 GTP + KLMA 50177 translocate 2 -> H+ + 2 phosphate + 2 GDP + KLMA 50177 translocate 3 in the cytoplasm. Biding of KLMA_50177-SRPC-SRC to the translocator SEC61C SRCPC and SRC dissociation, no gene assigned.
- 2 H2O + 2 GTP + KLMA 50177 translocate 2 -> H+ + 2 phosphate + 2 GDP + KLMA 50177 translocate 3 in the cytoplasm. Biding of KLMA_50177-SRPC-SRC to the translocator SEC61C alternative SRCPC and SRC dissociation, no gene assigned.
- KLMA 50178 peptide -> KLMA 50178 folding in the cytoplasm. KLMA_50178 folding into c, no gene assigned.
- KLMA 50178 folding -> KLMA 50178 misfolding in the cytoplasm. KLMA_50178 Misfolding, no gene assigned.
- KLMA 50178 misfolding -> KLMA 50178 subunit in the cytoplasm. KLMA_50178 Misfolding, no gene assigned.
- 568 ATP + 568 H2O + KLMA 50178 subunit -> 568 H+ + 568 ADP + 568 phosphate + 34 L-glycine + 32 L-serine + 33 L-glutamate + 15 L-glutamine + 18 L-aspartate + 39 L-alanine + 20 L-asparagine + 17 L-arginine + 17 L-threonine + 10 L-cysteine + 3 L-tryptophan + 6 L-methionine + 44 L-leucine + 30 L-valine + 30 L-isoleucine + 26 L-lysine + 21 L-proline + 14 L-histidine + 17 L-phenylalanine + 12 L-tyrosine in the cytoplasm. r_KLMA_50178_subunit_degradation, no gene assigned.
- KLMA 50183 peptide -> KLMA 50183 folding in the cytoplasm. KLMA_50183 folding into c, no gene assigned.
- KLMA 50183 folding -> KLMA 50183 misfolding in the cytoplasm. KLMA_50183 Misfolding, no gene assigned.
- KLMA 50183 misfolding -> KLMA 50183 subunit in the cytoplasm. KLMA_50183 Misfolding, no gene assigned.
- 499 ATP + 499 H2O + KLMA 50183 subunit -> 499 H+ + 499 ADP + 499 phosphate + 41 L-glycine + 28 L-serine + 24 L-glutamate + 14 L-glutamine + 21 L-aspartate + 30 L-alanine + 14 L-asparagine + 15 L-arginine + 24 L-threonine + 5 L-cysteine + 14 L-methionine + 32 L-leucine + 35 L-valine + 23 L-isoleucine + 28 L-lysine + 9 L-proline + 5 L-histidine + 11 L-phenylalanine + 12 L-tyrosine in the cytoplasm. r_KLMA_50183_subunit_degradation, no gene assigned.
- KLMA 50192 peptide -> KLMA 50192 translocate 1 in the cytoplasm. KLMA_50192 signal peptide recognition, no gene assigned.
- KLMA 50192 translocate 1 -> KLMA 50192 translocate 2 in the cytoplasm. KLMA_50192 signal peptide recognition, no gene assigned.
- 2 H2O + 2 GTP + KLMA 50192 translocate 2 -> H+ + 2 phosphate + 2 GDP + KLMA 50192 translocate 3 in the cytoplasm. Biding of KLMA_50192-SRPC-SRC to the translocator SEC61C SRCPC and SRC dissociation, no gene assigned.
- 2 H2O + 2 GTP + KLMA 50192 translocate 2 -> H+ + 2 phosphate + 2 GDP + KLMA 50192 translocate 3 in the cytoplasm. Biding of KLMA_50192-SRPC-SRC to the translocator SEC61C alternative SRCPC and SRC dissociation, no gene assigned.
- KLMA 50193 peptide -> KLMA 50193 folding in the cytoplasm. KLMA_50193 folding into c, no gene assigned.
- KLMA 50193 folding -> KLMA 50193 misfolding in the cytoplasm. KLMA_50193 Misfolding, no gene assigned.
- KLMA 50193 misfolding -> KLMA 50193 subunit in the cytoplasm. KLMA_50193 Misfolding, no gene assigned.
- 718 ATP + 718 H2O + KLMA 50193 subunit -> 718 H+ + 718 ADP + 718 phosphate + 29 L-glycine + 46 L-serine + 44 L-glutamate + 14 L-glutamine + 39 L-aspartate + 26 L-alanine + 22 L-asparagine + 39 L-arginine + 30 L-threonine + 6 L-cysteine + 5 L-tryptophan + 16 L-methionine + 51 L-leucine + 37 L-valine + 30 L-isoleucine + 41 L-lysine + 21 L-proline + 10 L-histidine + 23 L-phenylalanine + 25 L-tyrosine in the cytoplasm. r_KLMA_50193_subunit_degradation, no gene assigned.
- KLMA 50195 peptide -> KLMA 50195 translocate 1 in the cytoplasm. KLMA_50195_Post_translation_PSTA_sec_RAC_complex, no gene assigned.
- ATP + H2O + KLMA 50195 translocate 1 -> H+ + ADP + phosphate + KLMA 50195 translocate 2 in the cytoplasm. KLMA_50195_Post_translation_PSTA_sec_Ssa1_Ydj1_Snl1_complex, no gene assigned.
- KLMA 50195 translocate 2 -> KLMA 50195 translocate 3 in the cytoplasm. KLMA_50195_Post_translation_PSTA_sec_SEC61SEC63C_complex, no gene assigned.
- KLMA 50197 peptide -> KLMA 50197 translocate 1 in the cytoplasm. KLMA_50197_Post_translation_PSTA_sec_RAC_complex, no gene assigned.
- ATP + H2O + KLMA 50197 translocate 1 -> H+ + ADP + phosphate + KLMA 50197 translocate 2 in the cytoplasm. KLMA_50197_Post_translation_PSTA_sec_Ssa1_Ydj1_Snl1_complex, no gene assigned.
- KLMA 50197 translocate 2 -> KLMA 50197 translocate 3 in the cytoplasm. KLMA_50197_Post_translation_PSTA_sec_SEC61SEC63C_complex, no gene assigned.
- KLMA 50217 peptide -> KLMA 50217 folding in the cytoplasm. KLMA_50217 folding into c, no gene assigned.
- KLMA 50217 folding -> KLMA 50217 misfolding in the cytoplasm. KLMA_50217 Misfolding, no gene assigned.
- KLMA 50217 misfolding -> KLMA 50217 subunit in the cytoplasm. KLMA_50217 Misfolding, no gene assigned.
- 413 ATP + 413 H2O + KLMA 50217 subunit -> 413 H+ + 413 ADP + 413 phosphate + 24 L-glycine + 19 L-serine + 22 L-glutamate + 10 L-glutamine + 21 L-aspartate + 13 L-alanine + 15 L-asparagine + 16 L-arginine + 22 L-threonine + 4 L-cysteine + 2 L-tryptophan + 9 L-methionine + 31 L-leucine + 14 L-valine + 21 L-isoleucine + 27 L-lysine + 13 L-proline + 9 L-histidine + 15 L-phenylalanine + 12 L-tyrosine in the cytoplasm. r_KLMA_50217_subunit_degradation, no gene assigned.
- KLMA 50226 peptide -> KLMA 50226 folding in the cytoplasm. KLMA_50226 folding into c, no gene assigned.
- KLMA 50226 folding -> KLMA 50226 misfolding in the cytoplasm. KLMA_50226 Misfolding, no gene assigned.
- KLMA 50226 misfolding -> KLMA 50226 subunit in the cytoplasm. KLMA_50226 Misfolding, no gene assigned.
- 273 ATP + 273 H2O + KLMA 50226 subunit -> 273 H+ + 273 ADP + 273 phosphate + 14 L-glycine + 17 L-serine + 13 L-glutamate + 9 L-glutamine + 17 L-aspartate + 8 L-alanine + 8 L-asparagine + 11 L-arginine + 9 L-threonine + L-cysteine + 2 L-tryptophan + 4 L-methionine + 22 L-leucine + 18 L-valine + 13 L-isoleucine + 15 L-lysine + 9 L-proline + 2 L-histidine + 11 L-phenylalanine + 8 L-tyrosine in the cytoplasm. r_KLMA_50226_subunit_degradation, no gene assigned.
- KLMA 50229 peptide -> KLMA 50229 folding in the cytoplasm. KLMA_50229 folding into c, no gene assigned.
- KLMA 50229 folding -> KLMA 50229 misfolding in the cytoplasm. KLMA_50229 Misfolding, no gene assigned.
- KLMA 50229 misfolding -> KLMA 50229 subunit in the cytoplasm. KLMA_50229 Misfolding, no gene assigned.
- 271 ATP + 271 H2O + KLMA 50229 subunit -> 271 H+ + 271 ADP + 271 phosphate + 10 L-glycine + 19 L-serine + 20 L-glutamate + 6 L-glutamine + 13 L-aspartate + 11 L-alanine + 11 L-asparagine + 7 L-arginine + 4 L-threonine + 3 L-cysteine + 8 L-methionine + 18 L-leucine + 12 L-valine + 24 L-isoleucine + 15 L-lysine + 8 L-proline + 6 L-histidine + 4 L-phenylalanine + 11 L-tyrosine in the cytoplasm. r_KLMA_50229_subunit_degradation, no gene assigned.
- KLMA 50232 peptide -> KLMA 50232 translocate 1 in the cytoplasm. KLMA_50232_Post_translation_PSTA_sec_RAC_complex, no gene assigned.
- ATP + H2O + KLMA 50232 translocate 1 -> H+ + ADP + phosphate + KLMA 50232 translocate 2 in the cytoplasm. KLMA_50232_Post_translation_PSTA_sec_Ssa1_Ydj1_Snl1_complex, no gene assigned.
- KLMA 50232 translocate 2 -> KLMA 50232 translocate 3 in the cytoplasm. KLMA_50232_Post_translation_PSTA_sec_SEC61SEC63C_complex, no gene assigned.
- KLMA 50233 peptide -> KLMA 50233 translocate 1 in the cytoplasm. KLMA_50233_Post_translation_PSTA_sec_RAC_complex, no gene assigned.
- ATP + H2O + KLMA 50233 translocate 1 -> H+ + ADP + phosphate + KLMA 50233 translocate 2 in the cytoplasm. KLMA_50233_Post_translation_PSTA_sec_Ssa1_Ydj1_Snl1_complex, no gene assigned.
- KLMA 50233 translocate 2 -> KLMA 50233 translocate 3 in the cytoplasm. KLMA_50233_Post_translation_PSTA_sec_SEC61SEC63C_complex, no gene assigned.
- KLMA 50235 peptide -> KLMA 50235 translocate 1 in the cytoplasm. KLMA_50235 signal peptide recognition, no gene assigned.
- KLMA 50235 translocate 1 -> KLMA 50235 translocate 2 in the cytoplasm. KLMA_50235 signal peptide recognition, no gene assigned.
- 2 H2O + 2 GTP + KLMA 50235 translocate 2 -> H+ + 2 phosphate + 2 GDP + KLMA 50235 translocate 3 in the cytoplasm. Biding of KLMA_50235-SRPC-SRC to the translocator SEC61C SRCPC and SRC dissociation, no gene assigned.
- 2 H2O + 2 GTP + KLMA 50235 translocate 2 -> H+ + 2 phosphate + 2 GDP + KLMA 50235 translocate 3 in the cytoplasm. Biding of KLMA_50235-SRPC-SRC to the translocator SEC61C alternative SRCPC and SRC dissociation, no gene assigned.
- KLMA 50241 peptide -> KLMA 50241 folding in the cytoplasm. KLMA_50241 folding into c, no gene assigned.
- KLMA 50241 folding -> KLMA 50241 misfolding in the cytoplasm. KLMA_50241 Misfolding, no gene assigned.
- KLMA 50241 misfolding -> KLMA 50241 subunit in the cytoplasm. KLMA_50241 Misfolding, no gene assigned.
- 292 ATP + 292 H2O + KLMA 50241 subunit -> 292 H+ + 292 ADP + 292 phosphate + 9 L-glycine + 21 L-serine + 23 L-glutamate + 8 L-glutamine + 14 L-aspartate + 13 L-alanine + 8 L-asparagine + 18 L-arginine + 11 L-threonine + 2 L-cysteine + 7 L-tryptophan + 3 L-methionine + 14 L-leucine + 12 L-valine + 11 L-isoleucine + 18 L-lysine + 12 L-proline + 3 L-histidine + 15 L-phenylalanine + 4 L-tyrosine in the cytoplasm. r_KLMA_50241_subunit_degradation, no gene assigned.
- KLMA 50250 peptide -> KLMA 50250 translocate 1 in the cytoplasm. KLMA_50250 signal peptide recognition, no gene assigned.
- KLMA 50250 translocate 1 -> KLMA 50250 translocate 2 in the cytoplasm. KLMA_50250 signal peptide recognition, no gene assigned.
- 2 H2O + 2 GTP + KLMA 50250 translocate 2 -> H+ + 2 phosphate + 2 GDP + KLMA 50250 translocate 3 in the cytoplasm. Biding of KLMA_50250-SRPC-SRC to the translocator SEC61C SRCPC and SRC dissociation, no gene assigned.
- 2 H2O + 2 GTP + KLMA 50250 translocate 2 -> H+ + 2 phosphate + 2 GDP + KLMA 50250 translocate 3 in the cytoplasm. Biding of KLMA_50250-SRPC-SRC to the translocator SEC61C alternative SRCPC and SRC dissociation, no gene assigned.
- KLMA 50258 peptide -> KLMA 50258 folding in the cytoplasm. KLMA_50258 folding into c, no gene assigned.
- KLMA 50258 folding -> KLMA 50258 misfolding in the cytoplasm. KLMA_50258 Misfolding, no gene assigned.
- KLMA 50258 misfolding -> KLMA 50258 subunit in the cytoplasm. KLMA_50258 Misfolding, no gene assigned.
- 592 ATP + 592 H2O + KLMA 50258 subunit -> 592 H+ + 592 ADP + 592 phosphate + 22 L-glycine + 30 L-serine + 39 L-glutamate + 19 L-glutamine + 26 L-aspartate + 25 L-alanine + 19 L-asparagine + 30 L-arginine + 23 L-threonine + 5 L-cysteine + 8 L-tryptophan + 13 L-methionine + 34 L-leucine + 36 L-valine + 35 L-isoleucine + 31 L-lysine + 19 L-proline + 9 L-histidine + 12 L-phenylalanine + 22 L-tyrosine in the cytoplasm. r_KLMA_50258_subunit_degradation, no gene assigned.
- KLMA 50267 peptide -> KLMA 50267 translocate 1 in the cytoplasm. KLMA_50267 signal peptide recognition, no gene assigned.
- KLMA 50267 translocate 1 -> KLMA 50267 translocate 2 in the cytoplasm. KLMA_50267 signal peptide recognition, no gene assigned.
- 2 H2O + 2 GTP + KLMA 50267 translocate 2 -> H+ + 2 phosphate + 2 GDP + KLMA 50267 translocate 3 in the cytoplasm. Biding of KLMA_50267-SRPC-SRC to the translocator SEC61C SRCPC and SRC dissociation, no gene assigned.
- 2 H2O + 2 GTP + KLMA 50267 translocate 2 -> H+ + 2 phosphate + 2 GDP + KLMA 50267 translocate 3 in the cytoplasm. Biding of KLMA_50267-SRPC-SRC to the translocator SEC61C alternative SRCPC and SRC dissociation, no gene assigned.
- KLMA 50269 peptide -> KLMA 50269 folding in the cytoplasm. KLMA_50269 folding into c, no gene assigned.
- KLMA 50269 folding -> KLMA 50269 misfolding in the cytoplasm. KLMA_50269 Misfolding, no gene assigned.
- KLMA 50269 misfolding -> KLMA 50269 subunit in the cytoplasm. KLMA_50269 Misfolding, no gene assigned.
- 561 ATP + 561 H2O + KLMA 50269 subunit -> 561 H+ + 561 ADP + 561 phosphate + 26 L-glycine + 26 L-serine + 27 L-glutamate + 17 L-glutamine + 40 L-aspartate + 25 L-alanine + 8 L-asparagine + 14 L-arginine + 23 L-threonine + 7 L-cysteine + 3 L-tryptophan + 10 L-methionine + 30 L-leucine + 29 L-valine + 22 L-isoleucine + 49 L-lysine + 21 L-proline + 8 L-histidine + 35 L-phenylalanine + 13 L-tyrosine in the cytoplasm. r_KLMA_50269_subunit_degradation, no gene assigned.
- KLMA 50270 peptide -> KLMA 50270 folding in the cytoplasm. KLMA_50270 folding into c, no gene assigned.
- KLMA 50270 folding -> KLMA 50270 misfolding in the cytoplasm. KLMA_50270 Misfolding, no gene assigned.
- KLMA 50270 misfolding -> KLMA 50270 subunit in the cytoplasm. KLMA_50270 Misfolding, no gene assigned.
- 273 ATP + 273 H2O + KLMA 50270 subunit -> 273 H+ + 273 ADP + 273 phosphate + 13 L-glycine + 11 L-serine + 14 L-glutamate + 4 L-glutamine + 19 L-aspartate + 17 L-alanine + 9 L-asparagine + 10 L-arginine + 13 L-threonine + 7 L-cysteine + L-tryptophan + 8 L-methionine + 16 L-leucine + 15 L-valine + 15 L-isoleucine + 12 L-lysine + 8 L-proline + 8 L-histidine + 5 L-phenylalanine + 6 L-tyrosine in the cytoplasm. r_KLMA_50270_subunit_degradation, no gene assigned.
- KLMA 50271 peptide -> KLMA 50271 translocate 1 in the cytoplasm. KLMA_50271_Post_translation_PSTA_sec_RAC_complex, no gene assigned.
- ATP + H2O + KLMA 50271 translocate 1 -> H+ + ADP + phosphate + KLMA 50271 translocate 2 in the cytoplasm. KLMA_50271_Post_translation_PSTA_sec_Ssa1_Ydj1_Snl1_complex, no gene assigned.
- KLMA 50271 translocate 2 -> KLMA 50271 translocate 3 in the cytoplasm. KLMA_50271_Post_translation_PSTA_sec_SEC61SEC63C_complex, no gene assigned.
- KLMA 50278 peptide -> KLMA 50278 translocate 1 in the cytoplasm. KLMA_50278_Post_translation_PSTA_sec_RAC_complex, no gene assigned.
- ATP + H2O + KLMA 50278 translocate 1 -> H+ + ADP + phosphate + KLMA 50278 translocate 2 in the cytoplasm. KLMA_50278_Post_translation_PSTA_sec_Ssa1_Ydj1_Snl1_complex, no gene assigned.
- KLMA 50278 translocate 2 -> KLMA 50278 translocate 3 in the cytoplasm. KLMA_50278_Post_translation_PSTA_sec_SEC61SEC63C_complex, no gene assigned.
- KLMA 50283 peptide -> KLMA 50283 folding in the cytoplasm. KLMA_50283 folding into c, no gene assigned.
- KLMA 50283 folding -> KLMA 50283 misfolding in the cytoplasm. KLMA_50283 Misfolding, no gene assigned.
- KLMA 50283 misfolding -> KLMA 50283 subunit in the cytoplasm. KLMA_50283 Misfolding, no gene assigned.
- 1753 ATP + 1753 H2O + KLMA 50283 subunit -> 1753 H+ + 1753 ADP + 1753 phosphate + 104 L-glycine + 110 L-serine + 90 L-glutamate + 55 L-glutamine + 75 L-aspartate + 112 L-alanine + 59 L-asparagine + 53 L-arginine + 71 L-threonine + 19 L-cysteine + 17 L-tryptophan + 36 L-methionine + 127 L-leucine + 99 L-valine + 71 L-isoleucine + 73 L-lysine + 67 L-proline + 26 L-histidine + 59 L-phenylalanine + 27 L-tyrosine in the cytoplasm. r_KLMA_50283_subunit_degradation, no gene assigned.
- KLMA 50284 peptide -> KLMA 50284 translocate 1 in the cytoplasm. KLMA_50284 signal peptide recognition, no gene assigned.
- KLMA 50284 translocate 1 -> KLMA 50284 translocate 2 in the cytoplasm. KLMA_50284 signal peptide recognition, no gene assigned.
- 2 H2O + 2 GTP + KLMA 50284 translocate 2 -> H+ + 2 phosphate + 2 GDP + KLMA 50284 translocate 3 in the cytoplasm. Biding of KLMA_50284-SRPC-SRC to the translocator SEC61C SRCPC and SRC dissociation, no gene assigned.
- 2 H2O + 2 GTP + KLMA 50284 translocate 2 -> H+ + 2 phosphate + 2 GDP + KLMA 50284 translocate 3 in the cytoplasm. Biding of KLMA_50284-SRPC-SRC to the translocator SEC61C alternative SRCPC and SRC dissociation, no gene assigned.
- KLMA 50290 peptide -> KLMA 50290 translocate 1 in the cytoplasm. KLMA_50290 signal peptide recognition, no gene assigned.
- KLMA 50290 translocate 1 -> KLMA 50290 translocate 2 in the cytoplasm. KLMA_50290 signal peptide recognition, no gene assigned.
- 2 H2O + 2 GTP + KLMA 50290 translocate 2 -> H+ + 2 phosphate + 2 GDP + KLMA 50290 translocate 3 in the cytoplasm. Biding of KLMA_50290-SRPC-SRC to the translocator SEC61C SRCPC and SRC dissociation, no gene assigned.
- 2 H2O + 2 GTP + KLMA 50290 translocate 2 -> H+ + 2 phosphate + 2 GDP + KLMA 50290 translocate 3 in the cytoplasm. Biding of KLMA_50290-SRPC-SRC to the translocator SEC61C alternative SRCPC and SRC dissociation, no gene assigned.
- KLMA 50296 peptide -> KLMA 50296 folding in the cytoplasm. KLMA_50296 folding into c, no gene assigned.
- KLMA 50296 folding -> KLMA 50296 misfolding in the cytoplasm. KLMA_50296 Misfolding, no gene assigned.
- KLMA 50296 misfolding -> KLMA 50296 subunit in the cytoplasm. KLMA_50296 Misfolding, no gene assigned.
- 348 ATP + 348 H2O + KLMA 50296 subunit -> 348 H+ + 348 ADP + 348 phosphate + 20 L-glycine + 11 L-serine + 17 L-glutamate + 8 L-glutamine + 16 L-aspartate + 33 L-alanine + 14 L-asparagine + 12 L-arginine + 17 L-threonine + L-cysteine + 3 L-methionine + 21 L-leucine + 20 L-valine + 25 L-isoleucine + 21 L-lysine + 9 L-proline + 2 L-histidine + 7 L-phenylalanine + 12 L-tyrosine in the cytoplasm. r_KLMA_50296_subunit_degradation, no gene assigned.
- KLMA 50304 peptide -> KLMA 50304 folding in the cytoplasm. KLMA_50304 folding into c, no gene assigned.
- KLMA 50304 folding -> KLMA 50304 misfolding in the cytoplasm. KLMA_50304 Misfolding, no gene assigned.
- KLMA 50304 misfolding -> KLMA 50304 subunit in the cytoplasm. KLMA_50304 Misfolding, no gene assigned.
- 2780 ATP + 2780 H2O + KLMA 50304 subunit -> 2780 H+ + 2780 ADP + 2780 phosphate + 170 L-glycine + 150 L-serine + 138 L-glutamate + 65 L-glutamine + 140 L-aspartate + 152 L-alanine + 93 L-asparagine + 103 L-arginine + 107 L-threonine + 36 L-cysteine + 25 L-tryptophan + 47 L-methionine + 200 L-leucine + 150 L-valine + 136 L-isoleucine + 152 L-lysine + 92 L-proline + 46 L-histidine + 77 L-phenylalanine + 61 L-tyrosine in the cytoplasm. r_KLMA_50304_subunit_degradation, no gene assigned.
- KLMA 50315 peptide -> KLMA 50315 folding in the cytoplasm. KLMA_50315 folding into c, no gene assigned.
- KLMA 50315 folding -> KLMA 50315 misfolding in the cytoplasm. KLMA_50315 Misfolding, no gene assigned.
- KLMA 50315 misfolding -> KLMA 50315 subunit in the cytoplasm. KLMA_50315 Misfolding, no gene assigned.
- 499 ATP + 499 H2O + KLMA 50315 subunit -> 499 H+ + 499 ADP + 499 phosphate + 44 L-glycine + 21 L-serine + 20 L-glutamate + 11 L-glutamine + 24 L-aspartate + 34 L-alanine + 9 L-asparagine + 10 L-arginine + 31 L-threonine + 13 L-cysteine + 3 L-tryptophan + 7 L-methionine + 24 L-leucine + 44 L-valine + 16 L-isoleucine + 29 L-lysine + 12 L-proline + 11 L-histidine + 16 L-phenylalanine + 6 L-tyrosine in the cytoplasm. r_KLMA_50315_subunit_degradation, no gene assigned.
- KLMA 50317 peptide -> KLMA 50317 folding in the cytoplasm. KLMA_50317 folding into c, no gene assigned.
- KLMA 50317 folding -> KLMA 50317 misfolding in the cytoplasm. KLMA_50317 Misfolding, no gene assigned.
- KLMA 50317 misfolding -> KLMA 50317 subunit in the cytoplasm. KLMA_50317 Misfolding, no gene assigned.